Glycolysis / Gluconeogenesis in an organism or community that the file does not name
Subsystem of SRR9219873.asm1 (Gibbons-Lab/2021_microbiome_course_data), a genome-scale metabolic model of an organism or community that the file does not name. It holds 32 reactions and 61 genes.
The model file names no subsystems; reactions are grouped by the subsystem or pathway that their identifiers have in BiGG, VMH, KEGG or MetaCyc, so a group may be only a fragment of its pathway.

1. 6-phospho-beta-glucosidase, EC 3.2.1.86
   H2O + Salicin 6-phosphate <-> 2-(Hydroxymethyl)phenol + D-Glucose 6-phosphate  (cytosol)
   Genes: k141_46_254

2. Glucose-6-phosphate phosphatase, EC 3.1.3.58, 3.1.3.9
   D-Glucose 6-phosphate + H2O -> D-Glucose + Phosphate  (cytosol)
   Genes: k141_116_43 or k141_45_67 or k141_86_23

3. GalMr_2
   Alpha D-glucose <-> D-Glucose  (cytosol)

4. Hexokinase (D-glucose:ATP), EC 2.7.1.1, 2.7.1.2
   ATP + D-Glucose -> ADP + D-Glucose 6-phosphate + H+  (cytosol)
   Genes: k141_109_51 or k141_116_124 or k141_128_93

5. Glucose-6-phosphate isomerase, EC 5.3.1.9
   D-Glucose 6-phosphate <-> D-Fructose 6-phosphate  (cytosol)
   Genes: k141_129_21 or k141_79_9

6. Fructose 6-phosphate aldolase, EC 4.1.2
   D-Fructose 6-phosphate <-> Dihydroxyacetone + Glyceraldehyde 3-phosphate  (cytosol)
   Genes: k141_45_64 or k141_73_81

7. Fructose-bisphosphate aldolase, EC 4.1.2.13
   D-Fructose 1,6-bisphosphate <-> Dihydroxyacetone phosphate + Glyceraldehyde 3-phosphate  (cytosol)
   Genes: k141_109_127 or k141_41_198 or k141_46_228 or k141_70_17 or k141_70_18

8. Triose-phosphate isomerase, EC 5.3.1.1
   Dihydroxyacetone phosphate <-> Glyceraldehyde 3-phosphate  (cytosol)
   Genes: k141_46_227 or k141_73_50

9. Glyceraldehyde-3-phosphate dehydrogenase, EC 1.2.1.12, 1.2.1.59
   Glyceraldehyde 3-phosphate + NAD+ + Phosphate <-> 3-Phospho-D-glyceroyl phosphate + H+ + NADH  (cytosol)
   Genes: k141_41_192 or k141_46_226 or k141_50_41

10. Glyceraldehyde-3-phosphate dehydrogenase (NAD(P)+) (phosphorylating), EC 1.2.1.13, 1.2.1.59
   3-Phospho-D-glyceroyl phosphate + H+ + NADPH -> Glyceraldehyde 3-phosphate + NADP+ + Phosphate  (cytosol)
   Genes: k141_46_226 or k141_50_41

11. GD3P2
   Glyceraldehyde 3-phosphate + H2O + NADP+ -> 3-Phospho-D-glycerate + 2 H+ + NADPH  (cytosol)
   Genes: k141_116_188

12. Phosphoglycerate kinase, EC 2.7.2.3
   3-Phospho-D-glycerate + ATP <-> 3-Phospho-D-glyceroyl phosphate + ADP  (cytosol)
   Genes: k141_46_227

13. Phosphoglycerate mutase, EC 5.4.2.1, 5.4.2.11, 5.4.2.12
   D-Glycerate 2-phosphate <-> 3-Phospho-D-glycerate  (cytosol)
   Genes: k141_101_171 or k141_23_155 or k141_43_81

14. Glucose 6 phosphate isomerase, EC 5.3.1.9
   Beta D glucose 6 phosphate <-> D-Fructose 6-phosphate  (cytosol)
   Genes: k141_129_21

15. Phosphofructokinase, EC 2.7.1.11
   ATP + D-Fructose 6-phosphate -> ADP + D-Fructose 1,6-bisphosphate + H+  (cytosol)
   Genes: k141_41_247 or k141_73_47 or (k141_41_247 and k141_73_47)

16. Fructose-bisphosphatase, EC 3.1.3.11
   D-Fructose 1,6-bisphosphate + H2O -> D-Fructose 6-phosphate + Phosphate  (cytosol)
   Genes: k141_116_271 or k141_21_12 or k141_21_28 or k141_46_218 or k141_73_56 or k141_94_59

17. Glucose-6-phosphateisomerase,glycosome
   Alpha-D-glucose 6 phosphate <-> D-Fructose 6-phosphate  (cytosol)
   Genes: k141_129_21

18. Alcohol dehydrogenase (ethanol, NADP), EC 1.1.1.1, 1.1.1.184, 1.1.1.2, 1.1.1.21, 1.1.1.71
   Ethanol + NADP+ <-> Acetaldehyde + H+ + NADPH  (cytosol)
   Genes: k141_116_283 or k141_120_27 or k141_20_16 or k141_46_112

19. Enolase, EC 4.2.1.11
   D-Glycerate 2-phosphate <-> H2O + Phosphoenolpyruvate  (cytosol)
   Genes: k141_46_387

20. Pyruvate kinase, EC 2.7.1.40
   ADP + H+ + Phosphoenolpyruvate -> ATP + Pyruvate  (cytosol)
   Genes: k141_128_69 or k141_41_114 or k141_41_294

21. L-lactate dehydrogenase, EC 1.1.1.27
   L-Lactate + NAD+ <-> H+ + NADH + Pyruvate  (cytosol)
   Genes: k141_109_37 or k141_43_88

22. Pyruvate dehydrogenase, EC 1.2.1.51, 1.2.4.1, 1.8.1.4, 2.3.1.12
   CoA + NAD+ + Pyruvate -> Acetyl-CoA + CO2 + NADH  (cytosol)
   Genes: k141_101_288 or k141_73_96 or (k141_101_286 and k141_23_124) or (k141_101_287 and k141_101_288) or (k141_101_287 and k141_120_47) or (k141_101_286 and k141_101_287 and k141_101_288) or (k141_101_286 and k141_120_47 and k141_23_124)

23. Pyruvate-ferredoxin oxidoreductase, EC 1.2.7.1, 1.2.7.11
   CoA + 2 Oxidized ferredoxin + Pyruvate -> Acetyl-CoA + CO2 + 2 Reduced ferredoxin + H+  (cytosol)
   Genes: k141_50_62

24. Phosphoenolpyruvate synthase, EC 2.7.9.2
   ATP + H2O + Pyruvate -> AMP + 2 H+ + Phosphoenolpyruvate + Phosphate  (cytosol)
   Genes: k141_41_267

25. Glucose-1-phosphatase, EC 3.1.3.10
   D-Glucose 1-phosphate + H2O -> D-Glucose + Phosphate  (cytosol)
   Genes: k141_116_43 or k141_73_16 or k141_94_59

26. Glucose-1-phosphatase, EC 3.1.3.10
   D-Glucose 1-phosphate + H2O -> D-Glucose + Phosphate  (periplasm)
   Genes: k141_134_113 or k141_32_22

27. Glycine-cleavage complex, EC 1.8.1.4
   Dihydrolipolprotein H2S2X + NAD+ -> H+ + Lipoylprotein S2X + NADH  (cytosol)
   Genes: k141_101_288 or k141_120_47 or (k141_101_288 and k141_73_96) or (k141_101_288 and k141_46_252 and k141_46_253)

28. Glucose-1-phosphate adenylyltransferase, EC 2.7.7.27
   ATP + D-Glucose 1-phosphate + H+ -> ADPglucose + Diphosphate  (cytosol)
   Genes: k141_24_103 or k141_37_71

29. Glucokinase/hexokinase (glc-A)
   ATP + Alpha D-glucose -> ADP + Alpha-D-glucose 6 phosphate + H+  (cytosol)
   Genes: k141_128_93

30. Phosphoenolpyruvate carboxykinase (GTP), EC 4.1.1.32
   GTP + Oxaloacetate -> CO2 + GDP + Phosphoenolpyruvate  (cytosol)
   Genes: k141_24_136

31. 1,4-alpha-glucan branching enzyme (glycogen -> bglycogen), EC 2.4.1.18
   Glycogen C6H10O5 -> Branching glycogen  (cytosol)
   Genes: k141_24_101

32. Glycogen debranching enzyme (bglycogen -> glycogen), EC 2.4.1.18
   Branching glycogen -> Glycogen C6H10O5  (cytosol)
   Genes: k141_24_102

Genes: k141_46_254, k141_116_283, k141_120_27, k141_20_16, k141_46_112, k141_46_387, k141_45_64, k141_73_81, k141_109_127, k141_41_198, k141_46_228, k141_70_17, k141_70_18, k141_116_271, k141_21_12, k141_21_28, k141_46_218, k141_73_56, k141_94_59, k141_116_43, k141_73_16, k141_134_113, k141_32_22, k141_129_21, k141_45_67, k141_86_23, k141_41_192, k141_46_226, k141_50_41, k141_101_288, k141_120_47, k141_73_96, k141_46_252, k141_46_253, k141_116_188, k141_24_101, k141_24_102, k141_24_103, k141_37_71, k141_128_93, k141_109_51, k141_116_124, k141_109_37, k141_43_88, k141_101_286, k141_23_124, k141_101_287, k141_24_136, k141_41_247, k141_73_47, k141_79_9, k141_46_227, k141_101_171, k141_23_155, k141_43_81, k141_50_62, k141_41_267, k141_128_69, k141_41_114, k141_41_294, k141_73_50